1122979.3 (emmamglass/bacterialvaginosis_interactions): Amino sugar and nucleotide sugar metabolism
Organism: Prevotella amnii DSM 23384 = JCM 14753
12 reactions and 16 genes.
The model file names no subsystems; reactions are grouped by the subsystem or pathway that their identifiers have in BiGG, VMH, KEGG or MetaCyc, so a group may be only a fragment of its pathway.
The model names genes by KEGG entries, such as sor:SOR_1642. These are probably homologs, not this organism's own genes.

- Chitobiose + H2O ⇌ 2 N-Acetyl-beta-D-glucosamine in the cytosol. chitobiose N-acetylglucosaminohydrolase (EC 3.2.1.52), encoded by sor:SOR_1642 or aswu:HUW51_05890 or poc:NCTC13071_00186 or pmz:HMPREF0659_A6443.
- UDP-N-acetylglucosamine → UDP-2-acetamido-2,6-dideoxy-beta-L-arabino-4-hexulose + H2O in the cytosol. Udp-N-Acetylglucosamine Hydro-Lyase (Inverting; Udp-2-Acetamido-2,6-Dideoxy-Beta-L-Arabino-Hexos-4-Ulose-Forming) (EC 4.2.1.115), encoded by dal:Dalk_0626 or btm:MC28_2919.
- UDP-2-acetamido-4-amino-2,4,6-trideoxy-beta-L-altrose + 2-Oxoglutarate ⇌ L-Glutamate + UDP-2-acetamido-2,6-dideoxy-beta-L-arabino-4-hexulose in the cytosol. Udp-4-Amino-4,6-Dideoxy-N-Acetyl-Beta-L-Altrosamine:2-Oxoglutarate Aminotransferase (EC 2.6.1.92), encoded by clt:CM240_1652.
- UDP-N-acetylglucosamine + Phosphoenolpyruvate → UDP-N-acetylglucosamine enolpyruvate + Phosphate in the cytosol. Phosphoenolpyruvate:Udp-N-Acetyl-D-Glucosamine 1-Carboxyvinyl-Transferase (EC 2.5.1.7), encoded by psim:KR76_13505 or pmz:HMPREF0659_A5250.
- NADP + UDP-MurNAc ⇌ NADPH + H+ + UDP-N-acetylglucosamine enolpyruvate in the cytosol. UDP-N-acetylmuramate:NADP+ oxidoreductase (EC 1.1.1.158, 1.3.1.98), encoded by pmz:HMPREF0659_A6525.
- UDP-MurNAc + NAD ⇌ NADH + H+ + UDP-N-acetylglucosamine enolpyruvate in the cytosol. UDP-N-acetylmuramate:NADP+ oxidoreductase (EC 1.1.1.158, 1.3.1.98), encoded by pmz:HMPREF0659_A6525.
- UDP-L-Ara4FN + H+ + Undecaprenylphosphate ⇌ Undecaprenyl phosphate alpha-L-Ara4FN + UDP in the cytosol. Udp-4-Deoxy-4-Formamido-L-Arabinose:Undecaprenyl-Phosphate 4-Deoxy-4-Formamido-L-Arabinosyltransferase (EC 2.4.2.-, 2.7.8.30), encoded by dao:Desac_2864.
- UDP-N-acetyl-D-galactosamine + H2O + 2 NAD ⇌ UDP-N-acetyl-D-galactosaminuronic acid + 2 NADH + 3 H+ in the cytosol. rxn04703 (EC 1.1.1.-), encoded by pmz:HMPREF0659_A5908.
- UDP-N-acetylglucosamine ⇌ UDP-N-acetyl-D-mannosamine in the cytosol. UDP-N-acetyl-D-glucosamine 2-epimerase (EC 5.1.3.14), encoded by pmz:HMPREF0659_A5505.
- N-Acetyl-D-glucosamine + H2O ⇌ GLUM + Acetate in the cytosol. N-Acetyl-D-glucosamine amidohydrolase (EC 3.5.1.33), no gene assigned.
- GLUM + ATP ⇌ ADP + H+ + D-Glucosamine phosphate in the cytosol. Atp:D-Glucosamine 6-Phosphotransferase (EC 2.7.1.1, 2.7.1.8), encoded by pit:PIN17_A1814.
- D-Glucosamine phosphate + H2O ⇌ NH3 + 6-O-phosphonato-beta-D-fructofuranose in the cytosol. D-Glucosamine-6-Phosphate Aminohydrolase (Ketol Isomerizing) (EC 3.5.99.6), encoded by pro:HMPREF0669_00653 or peo:AS203_02660.

Genes: sor:SOR_1642, aswu:HUW51_05890, poc:NCTC13071_00186, pmz:HMPREF0659_A6443, pro:HMPREF0669_00653, peo:AS203_02660, dal:Dalk_0626, btm:MC28_2919, pit:PIN17_A1814, psim:KR76_13505, pmz:HMPREF0659_A5250, dao:Desac_2864, pmz:HMPREF0659_A6525, pmz:HMPREF0659_A5908, clt:CM240_1652, pmz:HMPREF0659_A5505